One subsystem of LS483372 (sDiegoMart/coralme), a genome-scale metabolic model of an organism or community that the file does not name: 5 reactions and 10 genes.
The model file names no subsystems; reactions are grouped by the subsystem or pathway that their identifiers have in BiGG, VMH, KEGG or MetaCyc, so a group may be only a fragment of its pathway.

1. Betaine-aldehyde dehydrogenase, EC 1.2.1.8
   H2O + Nicotinamide adenine dinucleotide phosphate + Betaine aldehyde -> 2 H+ + Nicotinamide adenine dinucleotide phosphate - reduced + Glycine betaine  (cytosol)
   Genes: G_PA14_70950 [NCTC10038_05646]

2. CHOLINE-SULFATASE-RXN, EC 3.1.6.6
   H2O + Choline sulfate -> H+ + Sulfate + Choline  (cytosol)
   Genes: G_PA14_00380 [NCTC10038_00030]

3. Carnitine 3 dehydrogenase, EC 1.1.1.108, 3.1.2.-
   Nicotinamide adenine dinucleotide + L-Carnitine -> H+ + Nicotinamide adenine dinucleotide - reduced + 3 dehydrocarnitine  (cytosol)
   Genes: G_PA14_71120 [NCTC10038_05636] and G_PA14_71140 [NCTC10038_05635]

4. Glycine betaine CoA thioesterase, EC 2.8.3.5
   H2O + Glycine betaine coenzyme A -> H+ + Coenzyme A + Glycine betaine  (cytosol)
   Genes: G_PA14_38660 [NCTC10038_02255] and G_PA14_38640 [NCTC10038_02254]

5. Dimethylglycine dehydrogenase, EC 3.4.13.19
   H2O + FMN + N,N-Dimethylglycine <-> Formaldehyde + Reduced FMN + Sarcosine  (cytosol)
   Genes: G_PA14_71240 [NCTC10038_05627] and G_PA14_71250 [NCTC10038_05626] and G_PA14_71260 [NCTC10038_05625] and G_PA14_71280 [NCTC10038_05624]

Subsystem: Alternate Carbon and Nitrogen source, Amines and Polyamines Metabolism